Aphid Buchnera Hamiltonella multi-compartment model (na423/Aphid_symbiosis): CDP-diacylglycerol biosynthesis
Organism: an organism or community that the file does not name
14 reactions and 2 genes.

reaction | equation | compartment | EC | gene rule | PMID
HAMIHAM_G3PAT120 | Dodecanoyl-ACP (n-C12:0ACP) + Glycerol 3-phosphate → 1-dodecanoyl-sn-glycerol 3-phosphate + acyl carrier protein | hamiltonella | 2.3.1.15 | PROKKA_00446 | -
HAMIHAM_AGPAT120 | 1-dodecanoyl-sn-glycerol 3-phosphate + Dodecanoyl-ACP (n-C12:0ACP) → acyl carrier protein + 1,2-didodecanoyl-sn-glycerol 3-phosphate | hamiltonella | 2.3.1.51 | PROKKA_00110 | -
HAMIHAM_G3PAT140 | Glycerol 3-phosphate + Myristoyl-ACP (n-C14:0ACP) → 1-tetradecanoyl-sn-glycerol 3-phosphate + acyl carrier protein | hamiltonella | 2.3.1.15 | PROKKA_00446 | -
HAMIHAM_AGPAT140 | 1-tetradecanoyl-sn-glycerol 3-phosphate + Myristoyl-ACP (n-C14:0ACP) → acyl carrier protein + 1,2-ditetradecanoyl-sn-glycerol 3-phosphate | hamiltonella | 2.3.1.51 | PROKKA_00110 | -
HAMIHAM_G3PAT141 | Glycerol 3-phosphate + cis-tetradec-7-enoyl-[acyl-carrier protein] (n-C14:1) → 1-tetradec-7-enoyl-sn-glycerol 3-phosphate + acyl carrier protein | hamiltonella | 2.3.1.15 | PROKKA_00446 | -
HAMIHAM_AGPAT141 | 1-tetradec-7-enoyl-sn-glycerol 3-phosphate + cis-tetradec-7-enoyl-[acyl-carrier protein] (n-C14:1) → acyl carrier protein + 1,2-ditetradec-7-enoyl-sn-glycerol 3-phosphate | hamiltonella | 2.3.1.51 | PROKKA_00110 | -
HAMIHAM_G3PAT160 | Glycerol 3-phosphate + Palmitoyl-ACP (n-C16:0ACP) → 1-hexadecanoyl-sn-glycerol 3-phosphate + acyl carrier protein | hamiltonella | 2.3.1.15 | PROKKA_00446 | -
HAMIHAM_AGPAT160 | 1-hexadecanoyl-sn-glycerol 3-phosphate + Palmitoyl-ACP (n-C16:0ACP) → acyl carrier protein + 1,2-dihexadecanoyl-sn-glycerol 3-phosphate | hamiltonella | 2.3.1.51 | PROKKA_00110 | -
HAMIHAM_G3PAT161 | Glycerol 3-phosphate + cis-hexadec-9-enoyl-[acyl-carrier protein] (n-C16:1) → 1-hexadec-9-enoyl-sn-glycerol 3-phosphate + acyl carrier protein | hamiltonella | 2.3.1.15 | PROKKA_00446 | -
HAMIHAM_AGPAT161 | 1-hexadec-9-enoyl-sn-glycerol 3-phosphate + cis-hexadec-9-enoyl-[acyl-carrier protein] (n-C16:1) → acyl carrier protein + 1,2-dihexadec-9-enoyl-sn-glycerol 3-phosphate | hamiltonella | 2.3.1.51 | PROKKA_00110 | -
HAMIHAM_G3PAT180 | Glycerol 3-phosphate + Octadecanoyl-ACP (n-C18:0ACP) → 1-octadecanoyl-sn-glycerol 3-phosphate + acyl carrier protein | hamiltonella | 2.3.1.15 | PROKKA_00446 | -
HAMIHAM_AGPAT180 | 1-octadecanoyl-sn-glycerol 3-phosphate + Octadecanoyl-ACP (n-C18:0ACP) → acyl carrier protein + 1,2-dioctadecanoyl-sn-glycerol 3-phosphate | hamiltonella | 2.3.1.51 | PROKKA_00110 | -
HAMIHAM_G3PAT181 | Glycerol 3-phosphate + cis-octadec-11-enoyl-[acyl-carrier protein] (n-C18:1) → 1-octadec-11-enoyl-sn-glycerol 3-phosphate + acyl carrier protein | hamiltonella | 2.3.1.15 | PROKKA_00446 | -
HAMIHAM_AGPAT181 | 1-octadec-11-enoyl-sn-glycerol 3-phosphate + cis-octadec-11-enoyl-[acyl-carrier protein] (n-C18:1) → acyl carrier protein + 1,2-dioctadec-11-enoyl-sn-glycerol 3-phosphate | hamiltonella | 2.3.1.51 | PROKKA_00110 | -